Pantothenate and CoA biosynthesis in Oligella ureolytica DSM 18253
Subsystem of 1122619.3 (emmamglass/ProbioticsAndWomensHealth), a genome-scale metabolic model of Oligella ureolytica DSM 18253. It holds 13 reactions and 13 genes.
The model file names no subsystems; reactions are grouped by the subsystem or pathway that their identifiers have in BiGG, VMH, KEGG or MetaCyc, so a group may be only a fragment of its pathway.
The model names genes by KEGG entries, such as our:CEQ07_11500. These are probably homologs, not this organism's own genes.

reaction | equation | compartment | EC | gene rule | PMID
Acetolactate Synthase | 2 Pyruvate + H+ => CO2 + ALCTT | cytosol | 2.2.1.6 | our:CEQ07_11500 or our:CEQ07_09415 or our:CEQ07_09420 | -
2,3-Dihydroxy-3-Methylbutanoate:Nadp+ Oxidoreductase (Isomerizing) | ALCTT + NADPH + H+ <=> 2,3-Dihydroxy-isovalerate + NADP | cytosol | 1.1.1.86 | our:CEQ07_09410 | -
2,3-Dihydroxy-3-methylbutanoate hydro-lyase | 2,3-Dihydroxy-isovalerate => H2O + 3-Methyl-2-oxobutanoate | cytosol | 4.2.1.9 | our:CEQ07_00925 | -
3-CH3-2-OXOBUTANOATE-OH-CH3-XFER-RXN | H2O + 3-Methyl-2-oxobutanoate + 5-10-Methylenetetrahydrofolate <=> 2-Dehydropantoate + Tetrahydrofolate | cytosol | 2.1.2.11 | our:CEQ07_11505 | -
CoA:apo-[acyl-carrier-protein] pantetheinephosphotransferase | apo-ACP + CoA <=> Adenosine 3-5-bisphosphate + ACP | cytosol | 2.7.8.-, 2.7.8.7 | our:CEQ07_07685 or nci:NCTC10296_00707 or ndo:DDD_0145 | -
ATP:pantothenate 4'-phosphotransferase | Pantetheine + ATP <=> Phosphopantetheine + ADP + H+ | cytosol | 2.7.1.33, 2.7.1.34 | our:CEQ07_10180 | -
Pantetheine-Phosphate Adenylyltransferase | ATP + Phosphopantetheine => PPi + Dephospho-CoA | cytosol | 2.7.7.3 | our:CEQ07_09635 | -
Dephospho-Coa Kinase | ATP + Dephospho-CoA => ADP + CoA + H+ | cytosol | 2.7.1.24 | our:CEQ07_10115 | -
ATP:pantothenate 4'-phosphotransferase | N-Pantothenoylcysteine + ATP <=> (R)-4'-Phosphopantothenoyl-L-cysteine + ADP + H+ | cytosol | 2.7.1.33 | our:CEQ07_10180 | -
N-[(R)-4'-Phosphopantothenoyl]-L-cysteine carboxy-lyase | (R)-4'-Phosphopantothenoyl-L-cysteine + H+ => CO2 + Phosphopantetheine | cytosol | 4.1.1.36 | our:CEQ07_04020 | -
ATP:pantothenate 4-phosphotransferase | H2O [cytosol] + ATP [cytosol] + PAN [extracellular] => ADP [cytosol] + Phosphate [cytosol] + H+ [cytosol] + PAN [cytosol] | several | - | - | -
ATP:pantothenate 4'-phosphotransferase | PAN + ATP <=> 4-phosphopantothenate + ADP + H+ | cytosol | 2.7.1.33 | our:CEQ07_10180 | -
(R)-4'-Phosphopantothenate:L-Cysteine Ligase | 4-phosphopantothenate + CTP + L-Cysteine => PPi + CMP + 2 H+ + (R)-4'-Phosphopantothenoyl-L-cysteine | cytosol | 6.3.2.5 | our:CEQ07_04020 | -

Genes: our:CEQ07_09410, our:CEQ07_11500, our:CEQ07_09415, our:CEQ07_09420, our:CEQ07_07685, nci:NCTC10296_00707, ndo:DDD_0145, our:CEQ07_10180, our:CEQ07_04020, our:CEQ07_10115, our:CEQ07_09635, our:CEQ07_11505, our:CEQ07_00925